267747.3 (emmamglass/PATHGENN), a genome-scale metabolic model of Cutibacterium acnes KPA171202: subsystems with one or two reactions
The model file names no subsystems; reactions are grouped by the subsystem or pathway that their identifiers have in BiGG, VMH, KEGG or MetaCyc, so a group may be only a fragment of its pathway.
The model names genes by KEGG entries, such as pac:PPA1248. These are probably homologs, not this organism's own genes.

1. Udp-N-Acetyl-D-Glucosamine:Undecaprenyl-Phosphate N-Acetyl-D-Glucosamine Phosphotransferase, EC 2.7.8.33
   UDP-N-acetylglucosamine + Undecaprenylphosphate <=> UMP + Undecaprenyl diphospho N-acetyl-glucosamine  (cytosol)
   Genes: pac:PPA1248
Subsystem: enterobacterial common antigen biosynthesis

1. (R)-Prunasin beta-D-glucohydrolase, EC 3.2.1.118
   H2O + (R)-Prunasin <=> Mandelonitrile + ALPHA-D-GLUCOSE  (cytosol)
   Genes: pad:TIIST44_09675 or noa:BKM31_32915 or lxy:O159_27230 or now:GBF35_11770
2. amygdalin beta-glucosidase, EC 3.2.1.117
   (R)-Prunasin + ALPHA-D-GLUCOSE <=> (R)-Amygdalin + H2O  (cytosol)
   Genes: pad:TIIST44_09675 or noa:BKM31_32915 or lxy:O159_27230 or now:GBF35_11770
Subsystem: Cyanoamino acid metabolism

1. Beta-D-Glucosyl-2-Coumarinate Glucohydrolase, EC 3.2.1.21
   beta-D-Glucosyl-2-coumarinate + H2O <=> beta-D-Glucose + 2-Coumarinate  (cytosol)
   Genes: pad:TIIST44_09675 or noa:BKM31_32915 or lxy:O159_27230 or now:GBF35_11770
2. S-Adenosyl-L-Methionine:Caffeoyl-Coa 3-O-Methyltransferase, EC 2.1.1.104
   5-Hydroxyferuloyl-CoA + S-Adenosyl-L-methionine <=> Sinapoyl-CoA + S-Adenosyl-homocysteine + H+  (cytosol)
   Genes: hyg:AUC43_09705
Subsystem: Phenylpropanoid biosynthesis

1. 3-Ketolactose Hydrolase, EC 3.2.1.23
   3-Ketolactose + H2O <=> 3-Keto-beta-D-galactose + beta-D-Glucose  (cytosol)
   Genes: alus:STSP2_02529 or pac:PPA1700 or ttm:Tthe_1930
Subsystem: lactose degradation II

1. octanoyl-[acp]:protein N6-octanoyltransferase, EC 2.3.1.181
   Apoprotein + Octanoyl-ACP <=> Protein N6-(octanoyl)lysine + H+ + ACP  (cytosol)
   Genes: pac:PPA0692
Subsystem: Lipoic acid metabolism

1. Cephalosporin-C acetylhdrolase, EC 3.1.1.41
   Cephalosporin C + H2O <=> Deacetylcephalosporin C + Acetate + H+  (cytosol)
   Genes: pad:TIIST44_05965 or pak:HMPREF0675_3301
2. Penicillin amidohydrolase, EC 3.5.1.11
   Penam + H2O <=> 6-Aminopenicillanate + Carboxylic acid  (cytosol)
   Genes: psuu:Psuf_084930
Subsystem: Penicillin and cephalosporin biosynthesis

1. R09354
   Plicamycin => 4'-keto-mithramycin + 2 H+  (cytosol)
   Genes: ag:CAK50787
Subsystem: Biosynthesis of type II polyketide products

1. Atech2, EC 4.2.1.119, 4.2.1.17, 4.2.1.55
   3-Hydroxybutanoyl-CoA <=> H2O + Crotonyl-CoA  (cytosol)
   Genes: dex:HWD60_13890 or pak:HMPREF0675_4955
Subsystem: unsaturated, even numbered fatty acid beta-oxidation

1. Chloroacetic acid halidohydrolase, EC 3.8.1.2, 3.8.1.3
   Chloroacetic acid + H2O <=> Cl- + H+ + Glycolate  (cytosol)
   Genes: nno:NONO_c41970
Subsystem: Chlorocyclohexane and chlorobenzene degradation

1. D-Ribose Pyranase, EC 5.-.-.-, 5.4.99.-, 5.4.99.62
   Ribose <=> beta-D-Ribofuranose  (cytosol)
   Genes: pac:PPA0019
Subsystem: ribose phosphorylation

1. 1-deoxy-1-imino-D-erythrose 4-phosphate synthase, EC 2.2.1.1
   ribose-5-phosphate + Aminofructose 6-phosphate <=> Iminoerythrose 4-phosphate + Sedoheptulose7-phosphate  (cytosol)
   Genes: apv:Apar_0129 or pac:PPA2318
Subsystem: Biosynthesis of ansamycins

1. Transketolase, Putative, EC 2.2.1.1
   D-fructose-6-phosphate + Glyceraldehyde3-phosphate <=> D-Erythrose4-phosphate + D-Xylulose5-phosphate  (cytosol)
   Genes: apv:Apar_0129 or pac:PPA2318
2. Sedoheptulose 1,7-Bisphosphate D-Glyceraldehyde-3-Phosphate-Lyase, EC 4.1.2.-, 4.1.2.13
   Glycerone-phosphate + D-Erythrose4-phosphate <=> Sedoheptulose 1,7-bisphosphate  (cytosol)
   Genes: pak:HMPREF0675_5089 or pac:PPA2011
Subsystem: Carbon fixation in photosynthetic organisms

1. ATP:molybdopterin adenylyltransferase, EC 2.7.7.75
   Molybdopterin + ATP <=> 5'-O-{[({[(5aR,8R,9aR)-2-amino-4-oxo-6-sulfanyl-7-sulfido-3,5,5a,8,9a,10-hexahydro-4H-pyrano[3,2-g]pteridin-8-yl]methoxy}phosphinato)oxy]phosphinato}adenosine + PPi  (cytosol)
   Genes: acm:AciX9_3605
2. Adenylyl-Molybdopterin:Molybdate Molybdate Transferase (Amp-Forming), EC 2.10.1.1
   Molybdate + 5'-O-{[({[(5aR,8R,9aR)-2-amino-4-oxo-6-sulfanyl-7-sulfido-3,5,5a,8,9a,10-hexahydro-4H-pyrano[3,2-g]pteridin-8-yl]methoxy}phosphinato)oxy]phosphinato}adenosine + H+ <=> Mo-molybdopterin + H2O + AMP  (cytosol)
   Genes: tes:BW730_11485 or iva:Isova_2221 or lxl:KDY119_02433 or pac:PPA0499 or aai:AARI_04680 or pac:PPA0494 or git:C6V83_08510
Subsystem: molybdenum cofactor biosynthesis

1. Alcohol:Nad+ Oxidoreductase, EC 1.1.1.1
   (2-Naphthyl)methanol + NAD <=> 2-Naphthaldehyde + NADH + H+  (cytosol)
   Genes: bul:BW21_1944 or pac:PPA0539 or reh:H16_B1699 or msg:MSMEI_6651 or wei:EQG49_11970 or lbi:LEPBI_I3293
2. 1-Hydroxymethylnaphthalene:Nad+ Oxidoreductase, EC 1.1.1.1
   1-Naphthalenemethanol + NAD <=> 1-Naphthaldehyde + NADH + H+  (cytosol)
   Genes: bul:BW21_1944 or pac:PPA0539 or reh:H16_B1699 or msg:MSMEI_6651 or wei:EQG49_11970 or lbi:LEPBI_I3293
Subsystem: Naphthalene degradation

1. Acrylamidase, EC 3.5.1.4
   Acrylamide + H2O => Acrylate + NH3  (cytosol)
   Genes: vei:Veis_0353 or pcn:TIB1ST10_10440 or bsed:DN745_04490 or lagg:B0E33_10030
Subsystem: Styrene degradation

1. Pyruvate Dehydrogenase, EC 1.2.1.-, 1.2.1.M10, 1.2.4.1
   NAD + CoA + Pyruvate <=> NADH + CO2 + Acetyl-CoA  (cytosol)
   Genes: dru:Desru_3401 or pac:PPA1227 or pac:PPA2094 or pac:PPA0989 or pac:PPA2093 or pac:PPA2092 or mac:MA_1652
Subsystem: pyruvate fermentation to acetate and lactate I

1. 2-Oxoglutarate dehydrogenase complex, EC 1.2.1.M9, 1.2.4.2, 1.8.1.4
   NAD + CoA + 2-Oxoglutarate <=> Succinyl-CoA + NADH + CO2  (cytosol)
   Genes: dru:Desru_3401 or pac:PPA1227 or pac:PPA1261 or pac:PPA0693 or mac:MA_1652
Subsystem: superpathway of cytosolic glycolysis (plants), pyruvate dehydrogenase and TCA cycle

1. Acetyl-Coa:Phosphate Acetyltransferase, EC 2.3.1.8
   Phosphate + Acetyl-CoA <=> Acetylphosphate + CoA  (cytosol)
   Genes: alb:AEB_P3089
Subsystem: Taurine and hypotaurine metabolism

1. Propanal:Nad+ Oxidoreductase (Coa-Acylating), EC 1.2.1.-, 1.2.1.87
   Propanal + NAD + CoA <=> NADH + H+ + Propionyl-CoA  (cytosol)
   Genes: pac:PPA1741
Subsystem: Xylene degradation

1. (3S)-citramalyl-CoA hydro-lyase (mesaconyl-C4-CoA-forming), EC 4.2.1.153
   (E)-3-carboxybut-2-enoyl-CoA + H2O <=> L-Citramalyl-CoA  (cytosol)
   Genes: pac:PPA2185
Subsystem: Carbon fixation pathways in prokaryotes

1. Glu-Trna(Gln):L-Glutamine Amido-Ligase(Adp-Forming), EC 6.3.5.7
   Glu-tRNA(Gln) + H2O + ATP + L-Glutamine <=> Gln-tRNA(Gln) + ADP + Phosphate + L-Glutamate + H+  (cytosol)
   Genes: pac:PPA1123 or pac:PPA1124 or pak:HMPREF0675_4184 or era:ERE_19120
2. Asp-tRNA(Asn):L-glutamine amido-ligase (ADP-forming), EC 6.3.5.6
   Asn-tRNA(Asn) + ADP + Phosphate + L-Glutamate + 2 H+ <=> Asp-tRNA(Asn) + H2O + ATP + L-Glutamine  (cytosol)
   Genes: pac:PPA1123 or pac:PPA1124 or pak:HMPREF0675_4184 or era:ERE_19120
Subsystem: Aminoacyl-tRNA biosynthesis

1. Phosphoenolpyruvate:glycerone phosphotransferase, EC 2.7.1.121
   Phosphoenolpyruvate + Glycerone => Pyruvate + Glycerone-phosphate  (cytosol)
   Genes: pac:PPA1948 or agg:C1N71_06580 or oan:Oant_4071 or lne:FZC33_06400 or cut:CUTER_04700 or pac:PPA1949 or pcn:TIB1ST10_09920
Subsystem: glycerol degradation V

1. 4-Carboxymethylbut-3-en-4-olide enol-lactonohydrolase, EC 3.1.1.24
   3-oxoadipate-enol-lactone + H2O <=> 3-Oxoadipate + H+  (cytosol)
   Genes: palk:PSAKL28_38830 or strt:A8713_02735 or srn:A4G23_05520
2. 2-Carboxy-2,5-dihydro-5-oxofuran-2-acetate lyase (decyclizing), EC 5.5.1.2
   4-Carboxymuconolactone => 3-Carboxy-cis,cis-muconate + H+  (cytosol)
   Genes: pra:PALO_02685
Subsystem: Benzoate degradation

1. N-Acetyl-D-galactosaminyl-(N-acetylneuraminyl)-D-galactosyl-D- glucosylceramide N-acetylhexosaminohydrolase, EC 3.2.1.52
   GM2 + H2O <=> N-Acetyl-beta-D-galactosamine + GM3  (cytosol)
   Genes: pac:PPA0066 or gdj:Gdia_1396 or air:NCTC12972_01684 or psei:GCE65_03260 or pac:PPA1820
Subsystem: Glycosphingolipid biosynthesis - ganglio series

1. Retinol Dehydrogenase, EC 1.1.1.1, 1.1.1.105
   Retinol + NAD <=> Retinal + NADH + H+  (cytosol)
   Genes: pac:PPA0539 or reh:H16_B1699 or msg:MSMEI_6651 or wei:EQG49_11970 or lbi:LEPBI_I3293
Subsystem: Retinol metabolism

1. O3-Acetyl-L-serine acetate-lyase (adding hydrogen sulfide), EC 2.5.1.47
   O-Acetyl-L-serine + Selenide <=> Selenocysteine + Acetate  (cytosol)
   Genes: pfla:Pflav_073950 or pac:PPA0963 or led:BBK82_30485
Subsystem: superpathway of seleno-compound metabolism

1. 3-Hydroxybutanoate:Nad+ Oxidoreductase, Glyoxysome, EC 1.1.1.30
   (R)-3-Hydroxybutanoate + NAD <=> Acetoacetate + NADH + H+  (cytosol)
   Genes: smt:Smal_1682
Subsystem: Synthesis and degradation of ketone bodies

1. Udp-2,3-Bis(3-Hydroxytetradecanoyl)Glucosamine:2,3-Bis-(3-Hydroxytetradecanoyl)-Alpha-D-Glucosaminyl-1-Phosphate 2,3-Bis(3-Hydroxytetradecanoyl)-Glucosaminyltransferase, EC 2.4.1.182
   UDP-2,3-bis(3-hydroxytetradecanoyl)glucosamine + Lipid X <=> Lipid A disaccharide + UDP  (cytosol)
   Genes: bacc:BRDCF_p905
Subsystem: Lipopolysaccharide biosynthesis

1. GDPmannose:dolichyl-phosphate O-beta-D-mannosyltransferase, EC 2.4.1.83
   GDP-mannose + Dolichyl phosphate + H+ <=> Dolichyl phosphate D-mannose + GDP  (cytosol)
   Genes: pac:PPA1222 or sat:SYN_02391 or dew:DGWBC_0974
Subsystem: N-Glycan biosynthesis

1. 4-amino-5-aminomethyl-2-methylpyrimidine aminohydrolase, EC 3.5.99.2
   NH3 + Toxopyrimidine => (4-amino-2-methylpyrimidin-5-yl)methanaminium + H2O + H+  (cytosol)
   Genes: pac:PPA1507
Subsystem: base-degraded thiamine salvage

1. Propionate--Coa Ligase, EC 6.2.1.1, 6.2.1.17
   ATP + CoA + Propionate => PPi + AMP + H+ + Propionyl-CoA  (cytosol)
   Genes: paw:PAZ_c09470 or ahw:NCTC11636_00887
Subsystem: beta-alanine biosynthesis II

1. 4,4'-Diapophytoene:Fad Oxidoreductase, EC 1.3.8.2
   FADH2 + (4E,6E,8E,10E,12E,14E,16E,18E,20E)-2,6,10,15,19,23-hexamethyltetracosa-2,4,6,8,10,12,14,16,18,20,22-undecaene => 4,4'-Diaponeurosporene + FAD  (cytosol)
   Genes: mgg:MPLG2_2121
2. 4,4'-Diapophytoene:Fad Oxidoreductase, EC 1.3.8.2
   Dehydrosqualene => 4,4'-Diaponeurosporene + 6 H+  (cytosol)
   Genes: mgg:MPLG2_2121
Subsystem: Carotenoid biosynthesis

1. acetyl-CoA:demethylphosphinothricin N-acetyltransferase, EC 2.3.1.-, 2.3.1.183
   Demethylphosphinothricin + Acetyl-CoA <=> N-Adpt + CoA + H+  (cytosol)
   Genes: ag:CAA35093
Subsystem: Phosphonate and phosphinate metabolism

1. 4-hydroxybutanoate:NADP+ oxidoreductase, EC 1.1.1.-, 1.1.1.co, 1.2.1.16
   NADPH + H+ + 4-Oxobutanoate <=> NADP + 4-Hydroxybutanoate  (cytosol)
   Genes: pacd:EGX94_12460 or arca:HC352_00210
2. RXN-8889, EC 2.8.3.-
   4-Hydroxybutanoate + Acetyl-CoA <=> 4-Hydroxybutyryl-CoA + Acetate  (cytosol)
   Genes: mtp:Mthe_0086
Subsystem: Butanoate metabolism

1. Plasmenylethanolamine ethanolamine phosphohydrolase, EC 3.1.4.3
   Plasmenylethanolamine + H2O <=> 1-Alkenyl-2-acylglycerol + H+ + Phosphoethanolamine  (cytosol)
   Genes: sthr:BXT84_01280
Subsystem: Ether lipid metabolism

1. epsilon-Caprolactone lactonohydrolase, EC 3.1.1.-, 3.1.1.17
   2-Oxepanone + H2O => 6-Hydroxyhexanoate + H+  (cytosol)
   Genes: salu:DC74_221
Subsystem: Caprolactam degradation

1. 3-hydroxy-5-methylhex-4-enoyl-CoA hydro-lyase, EC 4.2.1.-, 4.2.1.17
   (2E)-5-Methylhexa-2,4-dienoyl-CoA + H2O <=> 3-Hydroxy-5-methylhex-4-enoyl-CoA  (cytosol)
   Genes: pak:HMPREF0675_4955
Subsystem: Geraniol degradation

1. 3-Hydroxy-9,10-Secoandrosta-1,3,5(10)-Triene-9,17-Dione,Fmnh2:Oxygen Oxidoreductase, EC 1.14.14.12
   3-HSA + FMNH2 + O2 => 3,4-Dihydroxy-9,10-secoandrosta-1,3,5(10)-triene-9,17-dione + H2O + FMN  (cytosol)
   Genes: gpo:GPOL_c08980
Subsystem: Steroid degradation

1. beta-D-glucuronoside glucuronosohydrolase, EC 3.2.1.31
   Luteolin 7-O-[beta-D-glucuronosyl-(1->2)-beta-D-glucuronide]-4'-O-beta-D- glucuronide + H2O <=> Luteolin 7-O-beta-D-diglucuronide + beta-D-Glucuronic acid  (cytosol)
   Genes: pac:PPA2333
Subsystem: Flavone and flavonol biosynthesis

1. rxn41427_c, EC 2.8.1.m
   2 Reduced-ferredoxins + 3 H+ + H2S + L-Aspartate4-semialdehyde <=> 2 Oxidized-ferredoxins + H2O + Homocysteine  (cytosol)
Subsystem: L-methionine biosynthesis IV (archaea)

1. (-)-Beta-Phellandrene Synthase, EC 4.2.3.52
   Geranyldiphosphate => (-)-beta-Phellandrene + PPi + H+  (cytosol)
Subsystem: oleoresin monoterpene volatiles biosynthesis

1. Udp-N-Acetyl-D-Mannosamine:N-Acetyl-Beta-D-Glucosaminyldiphosphoundecaprenol Beta-1,4-N-Acetylmannosaminyltransferase, EC 2.4.1.187
   Undecaprenyl diphospho N-acetyl-glucosamine + UDP-N-acetyl-D-mannosamine <=> N-Acetyl-beta-D-mannosaminyl-1,4-N-acetyl-D- glucosaminyldiphosphoundecaprenol + UDP  (cytosol)
Subsystem: poly(ribitol phosphate) wall teichoic acid biosynthesis I (B. subtilis)

1. RXN-8926
   Isobutyryl-CoA + 3 H2O + H+ + 2 Malonyl-acyl-carrierprotein- <=> (E)-8-methyl-6-nonenoate + 4 O2 + CoA + 2 ACP  (cytosol)
2. rxn41088_c
   9 NADPH + 8 H+ + Isobutyryl-CoA + 2 Malonyl-acyl-carrierprotein- <=> 5 H2O + 9 NADP + CoA + 2 ACP + (E)-8-methyl-6-nonenoate  (cytosol)
Subsystem: capsaicin biosynthesis

1. L-Aspartate-4-Semialdehyde Hydro-Lyase (Adding Pyruvate And Cyclizing), EC 4.2.1.52
   Pyruvate + L-Aspartate4-semialdehyde => Dihydrodipicolinate + 2 H2O + H+  (cytosol)
Subsystem: L-lysine biosynthesis I

1. Trans-Rxn0-239.Cp
   Nitrite [extracellular] + Nitrate [extracellular] <=> Nitrite [cytosol] + Nitrate [cytosol]
Subsystem: nitrate reduction I (denitrification)

1. Geranyl-Diphosphate Diphosphate-Lyase [Cyclizing, (-)-Endo-Fenchol-Forming], EC 4.2.3.10
   H2O + Geranyldiphosphate <=> Fenchyl alcohol + PPi + H+  (cytosol)
Subsystem: Monoterpenoid biosynthesis

1. RXN-9458.ce
   2 Fe2+ [extracellular] <=> 2 Fe2+ [cytosol]
Subsystem: iron reduction and absorption

1. NITROGENASE-RXN, EC 1.18.6.1
   16 H2O + 16 ATP + N2 + 8 Reduced-ferredoxins <=> 16 ADP + 16 Phosphate + 2 NH3 + 6 H+ + H2 + 8 Oxidized-ferredoxins  (cytosol)
Subsystem: nitrogen fixation I (ferredoxin)